Cardiolipin Biosynthesis CL(a-13:0/a-17:0/i-20:0/a-17:0) (SMP0044542, PW045446)

Organism: Homo sapiens
Category: Disease

Description:
Cardiolipin (CL) is an important component of the inner mitochondrial membrane where it constitutes about 20% of the total lipid composition. It is essential for the optimal function of numerous enzymes that are involved in mitochondrial energy metabolism. (Wikipedia) Cardiolipin biosynthesis occurs mainly in the mitochondria, but there also exists an alternative synthesis route for CDP-diacylglycerol that takes place in the endoplasmic reticulum. This second route may supplement this pathway. All membrane-localized enzymes are coloured dark green in the image. First, dihydroxyacetone phosphate (or glycerone phosphate) from glycolysis is used by the cytosolic enzyme glycerol-3-phosphate dehydrogenase [NAD(+)] to synthesize sn-glycerol 3-phosphate. Second, the mitochondrial outer membrane enzyme glycerol-3-phosphate acyltransferase esterifies an acyl-group to the sn-1 position of sn-glycerol 3-phosphate to form 1-acyl-sn-glycerol 3-phosphate (lysophosphatidic acid or LPA). Third, the enzyme 1-acyl-sn-glycerol-3-phosphate acyltransferase converts LPA into phosphatidic acid (PA or 1,2-diacyl-sn-glycerol 3-phosphate) by esterifying an acyl-group to the sn-2 position of the glycerol backbone. PA is then transferred to the inner mitochondrial membrane to continue cardiolipin synthesis. Fourth, magnesium-dependent phosphatidate cytidylyltransferase catalyzes the conversion of PA into CDP-diacylglycerol. Fifth, CDP-diacylglycerol--glycerol-3-phosphate 3-phosphatidyltransferase synthesizes phosphatidylglycerophosphate (PGP). Sixth, phosphatidylglycerophosphatase and protein-tyrosine phosphatase dephosphorylates PGP to form phosphatidylglycerol (PG). Last, cardiolipin synthase catalyzes the synthesis of cardiolipin by transferring a phosphatidyl group from a second CDP-diacylglycerol to PG. It requires a divalent metal cation cofactor. Newly synthesized cardiolipins undergo remodeling, a process carried out by the enzyme tafazzin. A mutated tafazzin gene disrupts this post-synthetic remodeling and causes Barth syndrome (BTHS), an X-linked human disease (PMID: 16973164). BTHS patients seem to lack acyl specificity and consequently, many potential cardiolipin species can exist (PMID: 16226238).

Proteins:
Phosphatidate cytidylyltransferase 2 (CDS2, O95674); Cardiolipin synthase (CRLS1, Q9UJA2); CDP-diacylglycerol--glycerol-3-phosphate 3-phosphatidyltransferase, mitochondrial (PGS1, Q32NB8); Glycerol-3-phosphate acyltransferase 1, mitochondrial (GPAM, Q9HCL2); Glycerol-3-phosphate dehydrogenase [NAD(+)], cytoplasmic (GPD1, P21695); Phosphatidylglycerophosphatase and protein-tyrosine phosphatase 1 (PTPMT1, Q8WUK0); 1-acyl-sn-glycerol-3-phosphate acyltransferase epsilon (AGPAT5, Q9NUQ2)

Metabolites:
Anteisoheptadecanoyl-CoA; Anteisotridecanoyl-CoA; CDP-DG(a-13:0/a-17:0); CDP-DG(i-20:0/a-17:0); CL(a-13:0/a-17:0/i-20:0/a-17:0); Coenzyme A; Cytidine monophosphate; Cytidine triphosphate; Dihydroxyacetone phosphate; Glycerol 3-phosphate; Hydrogen Ion; LPA(a-13:0/0:0); NAD; NADH; PA(a-13:0/a-17:0); PG(a-13:0/a-17:0); PGP(a-13:0/a-17:0); Phosphate; Pyrophosphate; Water

Steps:
1. NADH + Dihydroxyacetone phosphate + Hydrogen Ion => NAD + Glycerol 3-phosphate; catalyst: Glycerol-3-phosphate dehydrogenase [NAD(+)], cytoplasmic (GPD1)
2. Anteisotridecanoyl-CoA + Glycerol 3-phosphate => Coenzyme A + LPA(a-13:0/0:0); catalyst: Glycerol-3-phosphate acyltransferase 1, mitochondrial (GPAM)
3. Anteisoheptadecanoyl-CoA + LPA(a-13:0/0:0) => Coenzyme A + PA(a-13:0/a-17:0); catalyst: 1-acyl-sn-glycerol-3-phosphate acyltransferase epsilon (AGPAT5)
4. Cytidine triphosphate + PA(a-13:0/a-17:0) => CDP-DG(a-13:0/a-17:0) + Pyrophosphate; catalyst: Phosphatidate cytidylyltransferase 2 (CDS2); EC 2.7.7.41
5. CDP-DG(a-13:0/a-17:0) + Glycerol 3-phosphate => Cytidine monophosphate + PGP(a-13:0/a-17:0); catalyst: CDP-diacylglycerol--glycerol-3-phosphate 3-phosphatidyltransferase, mitochondrial (PGS1); EC 2.7.8.5
6. Water + PGP(a-13:0/a-17:0) => PG(a-13:0/a-17:0) + Phosphate; catalyst: Phosphatidylglycerophosphatase and protein-tyrosine phosphatase 1 (PTPMT1)
7. PG(a-13:0/a-17:0) + CDP-DG(i-20:0/a-17:0) => Cytidine monophosphate + CL(a-13:0/a-17:0/i-20:0/a-17:0); catalyst: Cardiolipin synthase (CRLS1)

Linked pathways:
Glycolysis via Dihydroxyacetone phosphate

References:
PMID 16678169, PMID 21173190, PMID 22409430, PMID 18238778, PMID 16460752, PMID 24549054, PMID 7772607, PMID 14702039, PMID 17974005